One subsystem of Lactobacillus reuteri strain 105d (Tjmoutinho/Lactobacillus), a genome-scale metabolic model of Limosilactobacillus reuteri: 15 reactions and 3 genes.
The model file names no subsystems; reactions are grouped by the subsystem or pathway that their identifiers have in BiGG, VMH, KEGG or MetaCyc, so a group may be only a fragment of its pathway.

1. L-Glutamate:tRNA(Glu) ligase (AMP-forming), EC 6.1.1.17, 6.1.1.24
   ATP + L-Glutamate + tRNA-Glu → PPi + AMP + H+ + L-Glutamyl-tRNA-Glu  (cytosol)
   Genes: 1598_._343_._peg_._2166

2. protoheme ferro-lyase (protoporphyrin-forming), EC 4.99.1.1
   Protoporphyrin + Fe2+ ⇌ Heme + 2 H+  (cytosol)
   Genes: 1598_._343_._peg_._98

3. Nicotinate-nucleotide:dimethylbenzimidazole phospho-D-ribosyltransferase, EC 2.4.2.21
   Nicotinate ribonucleotide + Dimethylbenzimidazole → H+ + Niacin + alpha-Ribazole 5'-phosphate  (cytosol)

4. alpha-ribazole 5-phosphate phosphatase, EC 3.1.3.73
   H2O + alpha-Ribazole 5'-phosphate → Phosphate + alpha-Ribazole  (cytosol)

5. Adenosylcobalamin 5'-phosphate synthase, EC 2.7.8.26
   alpha-Ribazole + Adenosylcobinamide-GDP → H+ + GMP + Calomide  (cytosol)

6. ATP:cobinamide Cobeta-adenosyltransferase, EC 2.5.1.17
   ATP + H+ + Cobinamide → Triphosphate + Adenosyl cobinamide  (cytosol)

7. Adenosyl cobinamide kinase, EC 2.7.1.156
   ATP + Adenosyl cobinamide ⇌ ADP + H+ + Adenosyl cobinamide phosphate  (cytosol)
   Genes: 1598_._343_._peg_._1395

8. rxn04413, EC 2.7.1.156
   GTP + Adenosyl cobinamide ⇌ GDP + H+ + Adenosyl cobinamide phosphate  (cytosol)
   Genes: 1598_._343_._peg_._1395

9. Adenosyl cobinamide phosphate guanyltransferase, EC 2.7.7.62
   GTP + Adenosyl cobinamide phosphate → PPi + H+ + Adenosylcobinamide-GDP  (cytosol)

10. Protoporphyrinogen-IX:oxygen oxidoreductase, EC 1.3.3.4
   6 H2O + 2 Protoporphyrin → 3 O2 + 2 ProtoporphyrinogenIX  (cytosol)

11. Coproporphyrinogen:oxygen oxidoreductase(decarboxylating), EC 1.3.3.3
   2 H2O + 2 CO2 + ProtoporphyrinogenIX → O2 + 2 H+ + CoproporphyrinogenIII  (cytosol)

12. Uroporphyrinogen-III carboxy-lyase, EC 4.1.1.37
   4 CO2 + CoproporphyrinogenIII → 4 H+ + UroporphyrinogenIII  (cytosol)

13. S-Adenosyl-L-methionine:uroporphyrin-III C-methyltransferase, EC 2.1.1.107
   2 S-Adenosyl-L-methionine + UroporphyrinogenIII → 2 S-Adenosyl-homocysteine + H+ + Precorrin 2  (cytosol)

14. S-Adenosyl-L-methionine:uroporphyrin-III C-methyltransferase, EC 1.3.1.76
   NAD + Precorrin 2 → NADH + 2 H+ + Sirohydrochlorin  (cytosol)

15. S-Adenosyl-L-methionine:uroporphyrin-III C-methyltransferase, EC 4.99.1.4
   Sirohydrochlorin + Fe2+ → 2 H+ + Siroheme  (cytosol)

Subsystem: Porphyrin and chlorophyll metabolism